One subsystem of AGORA2 Cutibacterium acnes HL013PA1, a genome-scale metabolic model of Cutibacterium acnes HL013PA1, version 2.01: 18 reactions and 19 genes.

1. S-Adenosyl-L-methionine:zymosterol C-methyltransferase
   S-Adenosyl-L-methionine + zymosterol <-> S-Adenosyl-L-homocysteine + Fecosterol + H+  (cytosol)
   Genes: WP_002514671.1 or HMPREF9567_RS01570

2. S-Adenosyl-L-methionine: Cycloartenol Methyltransferase
   S-Adenosyl-L-methionine + Cycloartenol <-> 24-Methylenecycloartanol + S-Adenosyl-L-homocysteine + H+  (cytosol)
   Genes: HMPREF9567_RS01570 or WP_002514671.1

3. Deoxylimonate A-ring-lactonohydrolase
   Deoxylimonate + H2O <-> Deoxylimononic acid D-ring-lactone + H+  (cytosol)
   Genes: WP_002515422.1 or HMPREF9567_RS03620 or WP_002518388.1 or HMPREF9567_RS01210 or HMPREF9567_RS03625 or WP_073860679.1

4. Gamma-Coniceine reductase
   gamma-Coniceine + NADPH <-> Coniine + NADP+  (cytosol)
   Genes: WP_002525094.1

5. hydroxycinnamoyl-CoA:anthocyanidin 3,5-diglucoside 5-O-glucoside-6-O-hydroxycinnamoyltransferase
   Caffeoyl-CoA + Pelargonidin 3,5-di-beta-D-glucoside <-> CoA + H+ + Pelargonidin 3-glucoside 5-caffeoylglucoside  (cytosol)
   Genes: HMPREF9567_RS05095 or HMPREF9567_RS10765

6. hydroxycinnamoyl-CoA:anthocyanidin 3,5-diglucoside 5-O-glucoside-6-O-hydroxycinnamoyltransferase
   Caffeoyl-CoA + Delphinidin 3,5-diglucoside <-> CoA + Delphinidin 3-glucoside 5-caffoyl-glucoside + H+  (cytosol)
   Genes: HMPREF9567_RS05095 or HMPREF9567_RS10765

7. hydroxycinnamoyl-CoA:anthocyanidin 3,5-diglucoside 5-O-glucoside-6-O-hydroxycinnamoyltransferase
   4-coumaroyl-CoA(4-) + Pelargonidin 3,5-di-beta-D-glucoside <-> Pelargonidin 3-O-beta-D-glucoside 5-O-(6-coumaroyl-beta-D-glucoside) + CoA  (cytosol)
   Genes: HMPREF9567_RS10765 or HMPREF9567_RS05095

8. hydroxycinnamoyl-CoA:anthocyanidin 3,5-diglucoside 5-O-glucoside-6-O-hydroxycinnamoyltransferase
   4-coumaroyl-CoA(4-) + Delphinidin 3,5-diglucoside <-> Delphinidin 3-O-beta-D-glucoside 5-O-(6-coumaroyl-beta-D-glucoside) + CoA  (cytosol)
   Genes: HMPREF9567_RS10765 or HMPREF9567_RS05095

9. hydroxycinnamoyl-CoA:anthocyanidin 3,5-diglucoside 5-O-glucoside-6-O-hydroxycinnamoyltransferase
   Caffeoyl-CoA + Cyanin <-> Cyanidin 3-glucoside 5-caffeoylglucoside + CoA + H+  (cytosol)
   Genes: HMPREF9567_RS10765 or HMPREF9567_RS05095

10. hydroxycinnamoyl-CoA:anthocyanidin 3,5-diglucoside 5-O-glucoside-6-O-hydroxycinnamoyltransferase
   4-coumaroyl-CoA(4-) + Cyanin <-> Cyanidin 3-O-beta-D-glucoside 5-O-(6-coumaroyl-beta-D-glucoside) + CoA  (cytosol)
   Genes: HMPREF9567_RS10765 or HMPREF9567_RS05095

11. 2-hydroxy-2,3-dihydrodaidzein:NADP+ 2-oxidoreductase
   2-Hydroxydihydrodaidzein + NADP+ <-> 2-Hydroxydaidzein + H+ + NADPH  (cytosol)
   Genes: WP_002515063.1

12. Malonyl-CoA:anthranilate N-malonyltransferase
   anthranilate + Malonyl-CoA <-> CoA + N-Malonylanthranilate  (cytosol)
   Genes: HMPREF9567_RS03790 or WP_002515195.1

13. (R)-mandelate:NAD+ 2-oxidoreductase
   NAD+ + (R)-Mandelate <-> Benzoylformate + H+ + NADH  (cytosol)
   Genes: WP_002517116.1 or HMPREF9567_RS09755

14. (R)-(+)-Citronellal:NAD+ Oxidoreductase
   H2O + NAD+ + (R)-(+)-Citronellal <-> Citronellate + 2 H+ + NADH  (cytosol)
   Genes: WP_002517116.1 or HMPREF9567_RS09755

15. (S)-(-)-Citronellal:NAD+ Oxidoreductase
   H2O + NAD+ + (S)-3,7-Dimethyloct-6-enal <-> Citronellate + 2 H+ + NADH  (cytosol)
   Genes: HMPREF9567_RS09755 or WP_002517116.1

16. UDPglucose:gibberellin 2-O-beta-D-glucosyltransferase
   Gibberellin 3 + UDPglucose <-> Gibberellin 2-O-beta-D-glucoside + H+ + UDP  (cytosol)
   Genes: WP_002524970.1

17. violaxanthin-neoxanthin isomerase (epoxide-opening)
   Violaxanthin <-> Neoxanthin  (cytosol)
   Genes: HMPREF9567_RS09965 or WP_002517204.1

18. violaxanthin-neoxanthin isomerase (epoxide-opening)
   9-cis-Neoxanthin <-> 9-cis-Violaxanthin  (cytosol)
   Genes: WP_002517204.1 or HMPREF9567_RS09965

Genes: WP_002514671.1, HMPREF9567_RS01570, WP_002515422.1, HMPREF9567_RS03620, WP_002518388.1, HMPREF9567_RS01210, HMPREF9567_RS03625, WP_073860679.1, WP_002525094.1, HMPREF9567_RS05095, HMPREF9567_RS10765, WP_002515063.1, HMPREF9567_RS03790, WP_002515195.1, WP_002517116.1, HMPREF9567_RS09755, WP_002524970.1, HMPREF9567_RS09965, WP_002517204.1

Subsystem: Flavonoid, isoflavonoid, and polyphenol metabolism